One subsystem of Gut microbiome atlas model msp_0030, a genome-scale metabolic model of Klebsiella pneumoniae (metagenomic species pangenome msp_0030): 5 reactions.
The model file names no subsystems; reactions are grouped by the subsystem or pathway that their identifiers have in BiGG, VMH, KEGG or MetaCyc, so a group may be only a fragment of its pathway.

1. Cortisol:NADP+ 11-oxidoreductase, EC 1.1.1.146
   NADPH + H+ + Cortisone → NADP + Cortisol  (cytosol)

2. Corticosterone:NADP+ 11-oxidoreductase, EC 1.1.1.146
   NADP + Corticosterone ⇌ NADPH + H+ + 11-Dehydrocorticosterone  (cytosol)

3. Estrone 3-sulfate sulfohydrolase, EC 3.1.6.1
   H2O + Estrone 3-sulfate → Sulfate + H+ + Estrone  (cytosol)

4. 11beta-Hydroxyandrost-4-ene-3,17-dione:NADP+ 11-oxidoreductase, EC 1.1.1.146
   NADP + 4-Androsten-11beta-ol-3,17-dione ⇌ NADPH + H+ + Adrenosterone  (cytosol)

5. Tetrahydrocorticosterone:NADP+ 11-oxidoreductase, EC 1.1.1.146
   NADP + Tetrahydrocorticosterone ⇌ NADPH + H+ + 5beta-Pregnane-3alpha,21-diol-11,20-dione  (cytosol)

Subsystem: Steroid hormone biosynthesis